Cardiolipin Biosynthesis CL(16:0/18:1(11Z)/20:4(5Z,8Z,11Z,14Z)/20:4(5Z,8Z,11Z,14Z)) (SMP0098549, PW099572)

Organism: Drosophila melanogaster
Category: Metabolic

Description:
Cardiolipin (CL) is an important component of the inner mitochondrial membrane where it constitutes about 20% of the total lipid composition. It is essential for the optimal function of numerous enzymes that are involved in mitochondrial energy metabolism (Wikipedia). Cardiolipin biosynthesis occurs mainly in the mitochondria, but there also exists an alternative synthesis route for CDP-diacylglycerol that takes place in the endoplasmic reticulum. This second route may supplement this pathway. All membrane-localized enzymes are coloured dark green in the image. First, dihydroxyacetone phosphate (or glycerone phosphate) from glycolysis is used by the cytosolic enzyme glycerol-3-phosphate dehydrogenase [NAD(+)] to synthesize sn-glycerol 3-phosphate. Second, the mitochondrial outer membrane enzyme glycerol-3-phosphate acyltransferase esterifies an acyl-group to the sn-1 position of sn-glycerol 3-phosphate to form 1-acyl-sn-glycerol 3-phosphate (lysophosphatidic acid or LPA). Third, the enzyme 1-acyl-sn-glycerol-3-phosphate acyltransferase converts LPA into phosphatidic acid (PA or 1,2-diacyl-sn-glycerol 3-phosphate) by esterifying an acyl-group to the sn-2 position of the glycerol backbone. PA is then transferred to the inner mitochondrial membrane to continue cardiolipin synthesis. Fourth, magnesium-dependent phosphatidate cytidylyltransferase catalyzes the conversion of PA into CDP-diacylglycerol. Fifth, CDP-diacylglycerol--glycerol-3-phosphate 3-phosphatidyltransferase synthesizes phosphatidylglycerophosphate (PGP). Sixth, phosphatidylglycerophosphatase and protein-tyrosine phosphatase dephosphorylates PGP to form phosphatidylglycerol (PG). Last, cardiolipin synthase catalyzes the synthesis of cardiolipin by transferring a phosphatidyl group from a second CDP-diacylglycerol to PG. It requires a divalent metal cation cofactor.

Reactions and transport:
1. NADH + Dihydroxyacetone phosphate + Hydrogen Ion => NAD + Glycerol 3-phosphate; catalyst: Glycerol-3-phosphate dehydrogenase [NAD(+)], cytoplasmic (Gpdh)
2. Palmityl-CoA + Glycerol 3-phosphate => Coenzyme A + LPA(16:0/0:0); catalyst: BcDNA.GH07066 (mino)
3. LPA(16:0/0:0) + cis-Vaccenoyl-CoA => Coenzyme A + PA(16:0/18:1(11Z)); catalyst: 1-acyl-sn-glycerol-3-phosphate acyltransferase (Agpat1)
4. Transport: PA(16:0/18:1(11Z)) [Mitochondrial Outer Membrane] => PA(16:0/18:1(11Z)) [Mitochondrial Inner Membrane]
5. Cytidine triphosphate + PA(16:0/18:1(11Z)) => CDP-DG(16:0/18:1(11Z)) + Pyrophosphate; catalyst: Phosphatidate cytidylyltransferase (CdsA-RA); EC 2.7.7.41
6. CDP-DG(16:0/18:1(11Z)) + Glycerol 3-phosphate => Cytidine monophosphate + PGP(16:0/18:1(11Z)); catalyst: CDP-diacylglycerol--glycerol-3-phosphate 3-phosphatidyltransferase (PL D); EC 2.7.8.5
7. Water + PGP(16:0/18:1(11Z)) => PG(16:0/18:1(11Z)) + Phosphate; catalyst: Phosphatidylglycerophosphatase and protein-tyrosine phosphatase 1 (PTPMT1)
8. PG(16:0/18:1(11Z)) + CDP-DG(20:4(5Z,8Z,11Z,14Z)/20:4(5Z,8Z,11Z,14Z)) => Cytidine monophosphate + CL(16:0/18:1(11Z)/20:4(5Z,8Z,11Z,14Z)/20:4(5Z,8Z,11Z,14Z)); catalyst: Probable cardiolipin synthase (CMP-forming) (CLS)

Linked pathways:
Glycolysis via Dihydroxyacetone phosphate

Proteins:
Phosphatidate cytidylyltransferase (CdsA-RA, B6IDT4); BcDNA.GH07066 (mino, Q9Y137); 1-acyl-sn-glycerol-3-phosphate acyltransferase (Agpat1, Q9VYJ4); Glycerol-3-phosphate dehydrogenase [NAD(+)], cytoplasmic (Gpdh, Q9VML0); CDP-diacylglycerol--glycerol-3-phosphate 3-phosphatidyltransferase (PL D, Q9VE36); Phosphatidylglycerophosphatase and protein-tyrosine phosphatase 1 (PTPMT1, Q9VCI6); Probable cardiolipin synthase (CMP-forming) (CLS, Q9VBN4)

Metabolites:
CDP-DG(16:0/18:1(11Z)); CDP-DG(20:4(5Z,8Z,11Z,14Z)/20:4(5Z,8Z,11Z,14Z)); CL(16:0/18:1(11Z)/20:4(5Z,8Z,11Z,14Z)/20:4(5Z,8Z,11Z,14Z)); Coenzyme A; Cytidine monophosphate; Cytidine triphosphate; Dihydroxyacetone phosphate; Glycerol 3-phosphate; Hydrogen Ion; LPA(16:0/0:0); NAD; NADH; PA(16:0/18:1(11Z)); PG(16:0/18:1(11Z)); PGP(16:0/18:1(11Z)); Palmityl-CoA; Phosphate; Pyrophosphate; Water; cis-Vaccenoyl-CoA